Chloroalkane and chloroalkene degradation in Lactobacillus acidophilus
Subsystem of Lactobacillus acidophilus strain ATCC 53544 (Tjmoutinho/Lactobacillus), a genome-scale metabolic model of Lactobacillus acidophilus. It holds 3 reactions and 3 genes.
The model file names no subsystems; reactions are grouped by the subsystem or pathway that their identifiers have in BiGG, VMH, KEGG or MetaCyc, so a group may be only a fragment of its pathway.

1. trans-3-Chloro-2-propene-1-ol:NAD+ oxidoreductase (rxn14054_c), EC 1.1.1.1
   NAD + trans-3-Chloro-2-propene-1-ol ⇌ NADH + H+ + 3-Chloroallyl aldehyde  (cytosol)
   Genes: 1579__SBML_DOTQSBML_DOT__peg_._1414 or 1579__SBML_DOTQSBML_DOT__peg_._772

2. cis-3-Chloro-2-propene-1-ol:NAD+ oxidoreductase (rxn14089_c), EC 1.1.1.1
   NAD + cis-3-Chloro-2-propene-1-ol ⇌ NADH + H+ + cis-3-Chloroallyl aldehyde  (cytosol)
   Genes: 1579__SBML_DOTQSBML_DOT__peg_._1414 or 1579__SBML_DOTQSBML_DOT__peg_._772

3. dichloromethane chloride-lyase (adding H2O; chloride-hydrolysing; formaldehyde-forming) (rxn00428_c), EC 4.5.1.3
   H2O + Dichloromethane ⇌ Formaldehyde + 2 H+ + 2 Cl-  (cytosol)
   Genes: 1579__SBML_DOTQSBML_DOT__peg_._954

Genes: 1579__SBML_DOTQSBML_DOT__peg_._1414, 1579__SBML_DOTQSBML_DOT__peg_._772, 1579__SBML_DOTQSBML_DOT__peg_._954